peptidoglycan recycling I in an organism or community that the file does not name
Subsystem of BA (cumbof/muODE), a genome-scale metabolic model of an organism or community that the file does not name. It holds 6 reactions and 4 genes.

- D-Glucosamine1-phosphate <-> D-Glucosamine phosphate in the cytosol. D-Glucosamine 1-phosphate 1,6-phosphomutase (EC 5.4.2.10), encoded by AP009256_1_1346. KEGG R02060; MetaNetX MNXR102526.
- Acetyl-CoA + D-Glucosamine1-phosphate -> H+ + CoA + N-Acetyl-D-glucosamine1-phosphate in the cytosol. Acetyl-CoA:D-glucosamine-1-phosphate N-acetyltransferase (EC 2.3.1.157), encoded by AP009256_1_904.
- UTP + N-Acetyl-D-glucosamine1-phosphate <-> PPi + UDP-N-acetylglucosamine in the cytosol. UTP:N-acetyl-alpha-D-glucosamine-1-phosphate uridylyltransferase (EC 2.7.7.23), encoded by AP009256_1_904.
- Phosphoenolpyruvate + UDP-N-acetylglucosamine -> Phosphate + UDP-N-acetylglucosamine enolpyruvate in the cytosol. Phosphoenolpyruvate:UDP-N-acetyl-D-glucosamine 1-carboxyvinyl-transferase (EC 2.5.1.7), encoded by AP009256_1_192. KEGG R00660; MetaNetX MNXR105032.
- H+ + NADH + UDP-N-acetylglucosamine enolpyruvate -> NAD + UDP-MurNAc in the cytosol. UDP-N-acetylmuramate:NADP+ oxidoreductase (EC 1.3.1.98), encoded by AP009256_1_305. MetaNetX MNXR108012.
- H+ + NADPH + UDP-N-acetylglucosamine enolpyruvate -> NADP + UDP-MurNAc in the cytosol. UDP-N-acetylmuramate:NADP+ oxidoreductase (EC 1.3.1.98), encoded by AP009256_1_305. MetaNetX MNXR105041.